One subsystem of Francisella tularensis subsp. tularensis Schu 4 SEED model (ModelSEED/ProjectNotebooks), a genome-scale metabolic model of Francisella tularensis subsp. tularensis SCHU S4: 4 reactions and 4 genes.

1. 6-Carboxyhexanoyl-CoA:L-alanine C-carboxyhexanoyltransferase, EC 2.3.1.47
   L-Alanine + H+ + Pimeloyl-CoA => CoA + CO2 + 8-Amino-7-oxononanoate  (cytosol)
   Genes: peg.321

2. S-Adenosyl-L-methionine:8-amino-7-oxononanoate aminotransferase, EC 2.6.1.62
   S-Adenosyl-L-methionine + 8-Amino-7-oxononanoate <=> 7-8-Diaminononanoate + S-Adenosyl-4-methylthio-2-oxobutanoate  (cytosol)
   Genes: peg.324

3. 7,8-Diaminononanoate:carbon-dioxide cyclo-ligase, EC 6.3.3.3
   ATP + CO2 + 7-8-Diaminononanoate => ADP + Phosphate + 3 H+ + Dethiobiotin  (cytosol)
   Genes: peg.319

4. Biotin:CoA ligase (AMP-forming), EC 6.2.1.11
   PPi + Biotinyl-5-AMP => ATP + H+ + BIOT  (cytosol)
   Genes: peg.119

Subsystem: Biotin biosynthesis